# Integrated stress response (ISR) signaling pathway - Bacillus velezensis UCMB5033
KEGG pathway bama04156
Organism: Bacillus velezensis UCMB5033 (Prokaryotes > Bacteria > Bacilli > Bacillus)
The steps and any description are KEGG's general ones. This genome's genes are matched to them by orthology.
Class: Cellular Processes > Cell growth and death

## Genes
htpG (RBAU_3809): class III heat-shock protein (molecular chaperone) [K04079]
RBAU_tRNA2: tRNA-Met [K14230]
RBAU_tRNA34: tRNA-Met [K14230]
RBAU_tRNA40: tRNA-Met [K14230]
RBAU_tRNA72: tRNA-Met [K14230]
RBAU_tRNA73: tRNA-Met [K14230]
RBAU_tRNA75: tRNA-Met [K14230]
dnaK (RBAU_2511): molecular chaperone [K04043]
groEL (RBAU_0603): chaperonin large subunit [K04077; EC 5.6.1.7]
ykqA (RBAU_1407): conserved hypothetical protein [K07232; EC 4.3.2.7]
